# Cardiolipin Biosynthesis CL(18:4(6Z,9Z,12Z,15Z)/18:4(6Z,9Z,12Z,15Z)/18:4(6Z,9Z,12Z,15Z)/14:0) (SMP0220106)

Organism: Homo sapiens
Category: Metabolite Pathway / Metabolic

## Description
Cardiolipin (CL) is an important component of the inner mitochondrial membrane where it constitutes about 20% of the total lipid composition. It is essential for the optimal function of numerous enzymes that are involved in mitochondrial energy metabolism (Wikipedia). Cardiolipin biosynthesis occurs mainly in the mitochondria, but there also exists an alternative synthesis route for CDP-diacylglycerol that takes place in the endoplasmic reticulum. This second route may supplement this pathway. All membrane-localized enzymes are coloured dark green in the image. First, dihydroxyacetone phosphate (or glycerone phosphate) from glycolysis is used by the cytosolic enzyme glycerol-3-phosphate dehydrogenase [NAD(+)] to synthesize sn-glycerol 3-phosphate. Second, the mitochondrial outer membrane enzyme glycerol-3-phosphate acyltransferase esterifies an acyl-group to the sn-1 position of sn-glycerol 3-phosphate to form 1-acyl-sn-glycerol 3-phosphate (lysophosphatidic acid or LPA). Third, the enzyme 1-acyl-sn-glycerol-3-phosphate acyltransferase converts LPA into phosphatidic acid (PA or 1,2-diacyl-sn-glycerol 3-phosphate) by esterifying an acyl-group to the sn-2 position of the glycerol backbone. PA is then transferred to the inner mitochondrial membrane to continue cardiolipin synthesis. Fourth, magnesium-dependent phosphatidate cytidylyltransferase catalyzes the conversion of PA into CDP-diacylglycerol. Fifth, CDP-diacylglycerol--glycerol-3-phosphate 3-phosphatidyltransferase synthesizes phosphatidylglycerophosphate (PGP). Sixth, phosphatidylglycerophosphatase and protein-tyrosine phosphatase dephosphorylates PGP to form phosphatidylglycerol (PG). Last, cardiolipin synthase catalyzes the synthesis of cardiolipin by transferring a phosphatidyl group from a second CDP-diacylglycerol to PG. It requires a divalent metal cation cofactor.

## Reactions among these elements
1. Dihydroxyacetone phosphate + NADH => Glycerol 3-phosphate + NAD; enzyme: Glycerol-3-phosphate dehydrogenase [NAD(+)], cytoplasmic (GPD1)
2. Stearidonoyl-CoA + Glycerol 3-phosphate => Coenzyme A + LysoPA(18:4(6Z,9Z,12Z,15Z)/0:0); enzyme: Glycerol-3-phosphate acyltransferase (GPAM)
3. LysoPA(18:4(6Z,9Z,12Z,15Z)/0:0) + Stearidonoyl-CoA => Coenzyme A + PA(18:4(6Z,9Z,12Z,15Z)/18:4(6Z,9Z,12Z,15Z)); enzyme: 1-Acyl-sn-glycerol-3-phosphate acyltransferase epsilon

## Proteins
Glycerol-3-phosphate dehydrogenase [NAD(+)], cytoplasmic (GPD1, P21695); 1-Acyl-sn-glycerol-3-phosphate acyltransferase epsilon (AGPAT5, Q9NUQ2); Phosphatidate cytidylyltransferase 2 (CDS2, O95674); CDP-diacylglycerol--glycerol-3-phosphate 3-phosphatidyltransferase, mitochondrial (PGS1, Q32NB8); Phosphatidylglycerophosphatase and protein-tyrosine phosphatase 1 (PTPMT1, Q8WUK0); Cardiolipin synthase (CRLS1, Q9UJA2); Glycerol-3-phosphate acyltransferase

## Genes in the diagram
GPAM

## Metabolites
Coenzyme A; Cytidine monophosphate; Cytidine triphosphate; Dihydroxyacetone phosphate; Glycerol 3-phosphate; Hydrogen Ion; LysoPA(18:4(6Z,9Z,12Z,15Z)/0:0); NAD; NADH; PA(18:4(6Z,9Z,12Z,15Z)/18:4(6Z,9Z,12Z,15Z)); PG(16:0/16:0); Phosphate; Pyrophosphate; Stearidonoyl-CoA; Water

## References
PMID 16678169, PMID 21173190, PMID 22409430, PMID 18238778, PMID 16460752, PMID 24549054, PMID 7772607, PMID 14702039, PMID 17974005